peptidoglycan recycling II in Akkermansia muciniphila
Subsystem of YL44 (AGStecher/OMM12-Resource), a genome-scale metabolic model of Akkermansia muciniphila. It holds 8 reactions and 7 genes.

1. chitobiose N-acetylglucosaminohydrolase (rxn00016_c0), EC 3.2.1.52, 3.2.1.29, 3.2.1.30
   H2O + Chitobiose → 2 N-Acetyl-D-glucosamine  (cytosol)
   Genes: QQR32508_1 or QQR33026_1 or QQR33171_1 or QQR33736_1 or QQR34086_1 or QQR34087_1 or QQR34230_1

2. beta-D-Galactosyl-1,4-beta-D-glucosylceramide N-acetylhexosaminohydrolase (rxn02495_c0), EC 3.2.1.52, 3.2.1.29, 3.2.1.30
   H2O + GA2 → LacCer + N-Acetyl-D-chondrosamine  (cytosol)
   Genes: QQR32508_1 or QQR33026_1 or QQR33171_1 or QQR33736_1 or QQR34086_1 or QQR34087_1 or QQR34230_1

3. Trihexosylceramide N-acetylhexosaminohydrolase (rxn02922_c0), EC 3.2.1.52, 3.2.1.29, 3.2.1.30
   H2O + Globoside → N-Acetyl-D-chondrosamine + Trihexosylceramide  (cytosol)
   Genes: QQR32508_1 or QQR33026_1 or QQR33171_1 or QQR33736_1 or QQR34086_1 or QQR34087_1 or QQR34230_1

4. N-Acetyl-D-galactosaminyl-(N-acetylneuraminyl)-D-galactosyl-D- glucosylceramide N-acetylhexosaminohydrolase (rxn06737_c0), EC 3.2.1.52, 3.2.1.29, 3.2.1.30
   H2O + GM2 → N-Acetyl-D-chondrosamine + GM3  (cytosol)
   Genes: QQR32508_1 or QQR33026_1 or QQR33171_1 or QQR33736_1 or QQR34086_1 or QQR34087_1 or QQR34230_1

5. chitobiose N-acetylglucosaminohydrolase (rxn15005_c0), EC 3.2.1.52, 3.2.1.29, 3.2.1.30
   H2O + Chitobiose → 2 N-Acetyl-beta-D-glucosamine  (cytosol)
   Genes: QQR32508_1 or QQR33026_1 or QQR33171_1 or QQR33736_1 or QQR34086_1 or QQR34087_1 or QQR34230_1

6. beta-D-Galactosyl-1,4-beta-D-glucosylceramide N-acetylhexosaminohydrolase (rxn15406_c0), EC 3.2.1.52, 3.2.1.29, 3.2.1.30
   H2O + GA2 → LacCer + N-Acetyl-beta-D-galactosamine  (cytosol)
   Genes: QQR32508_1 or QQR33026_1 or QQR33171_1 or QQR33736_1 or QQR34086_1 or QQR34087_1 or QQR34230_1

7. Trihexosylceramide N-acetylhexosaminohydrolase (rxn15451_c0), EC 3.2.1.52, 3.2.1.29, 3.2.1.30
   H2O + Globoside → Trihexosylceramide + N-Acetyl-beta-D-galactosamine  (cytosol)
   Genes: QQR32508_1 or QQR33026_1 or QQR33171_1 or QQR33736_1 or QQR34086_1 or QQR34087_1 or QQR34230_1

8. N-Acetyl-D-galactosaminyl-(N-acetylneuraminyl)-D-galactosyl-D- glucosylceramide N-acetylhexosaminohydrolase (rxn15478_c0), EC 3.2.1.52, 3.2.1.29, 3.2.1.30
   H2O + GM2 → GM3 + N-Acetyl-beta-D-galactosamine  (cytosol)
   Genes: QQR32508_1 or QQR33026_1 or QQR33171_1 or QQR33736_1 or QQR34086_1 or QQR34087_1 or QQR34230_1